One subsystem of Paracoccus_MinimalMedia_exchanges (Riemer1818/cattlelyst_models_2021), a genome-scale metabolic model of Paracoccus denitrificans: 3 reactions and 4 genes.
The model file names no subsystems; reactions are grouped by the subsystem or pathway that their identifiers have in BiGG, VMH, KEGG or MetaCyc, so a group may be only a fragment of its pathway.

1. alanine racemase, EC 5.1.1.1
   L-Alanine ⇌ D-Alanine  (cytosol_0)
   Genes: fig|266.10.peg.2834 or fig|266.10.peg.4005

2. D-Alanine:2-oxoglutarate aminotransferase, EC 2.6.1.21
   2-Oxoglutarate + D-Alanine ⇌ Pyruvate + D-Glutamate  (cytosol_0)
   Genes: fig|266.10.peg.4448 or fig|266.10.peg.751

3. D-AlanineD-Alanine ligase (ADP-forming), EC 6.3.2.4
   ATP + 2 D-Alanine → H+ + ADP + Phosphate + Ala-Ala  (cytosol_0)
   Genes: unknown gene

Genes: fig|266.10.peg.4448, fig|266.10.peg.751, fig|266.10.peg.2834, fig|266.10.peg.4005

Subsystem: D-Alanine metabolism